EMBL GEMs Leptotrichia wadei DSM 19758: Pyrimidine metabolism
Organism: Leptotrichia wadei DSM 19758
4 reactions and 3 genes.
The model file names no subsystems; reactions are grouped by the subsystem or pathway that their identifiers have in BiGG, VMH, KEGG or MetaCyc, so a group may be only a fragment of its pathway.

1. DCMP deaminase (DCMPDA), EC 3.5.4.12
   DCMP + H+ + H2O <=> DUMP + Ammonium  (cytosol)
   Genes: FVE73_RS03635 [WP_018498643_1]

2. Pyrimidine-nucleoside phosphorylase (cytosine) (PYNP1), EC 2.4.2.2
   Cytosine + Alpha-D-Ribose 1-phosphate => Cytidine + Phosphate  (cytosol)
   Genes: FVE73_RS07035 [WP_018499137_1]

3. ITP:cytidine 5'-phosphotransferase (ITCY), EC 2.7.1.48
   Cytidine + ITP => CMP + H+ + IDP  (cytosol)
   Genes: udk [WP_018497764_1]

4. Uridine kinase (ITP:Uridine) (URIK3), EC 2.7.1.48
   ITP + Uridine => H+ + IDP + UMP  (cytosol)
   Genes: udk [WP_018497764_1]

Genes: FVE73_RS03635, udk, FVE73_RS07035